# Other glycan degradation - Enterobacter sp. R4-368
KEGG pathway enr00511
Organism: Enterobacter sp. R4-368 (Prokaryotes > Bacteria > Enterobacteria > Enterobacter)
The steps and any description are KEGG's general ones. This genome's genes are matched to them by orthology.
Class: Metabolism > Glycan biosynthesis and metabolism

Genes
* lacZ (H650_20815): beta-D-galactosidase [K01190; EC 3.2.1.23]
* H650_17945: beta-N-acetylhexosaminidase [K12373; EC 3.2.1.52]
* H650_22200: beta-N-acetylhexosaminidase [K12373; EC 3.2.1.52]
* H650_03140: hypothetical protein [K01192; EC 3.2.1.25]
